One subsystem of SRR9220424.asm1 (Gibbons-Lab/2021_microbiome_course_data), a genome-scale metabolic model of an organism or community that the file does not name: 3 reactions and 4 genes.
The model file names no subsystems; reactions are grouped by the subsystem or pathway that their identifiers have in BiGG, VMH, KEGG or MetaCyc, so a group may be only a fragment of its pathway.

1. Acid phosphatase (FMN), EC 3.1.3.102, 3.1.3.2
   FMN C17H19N4O9P + H2O → Phosphate + Riboflavin C17H20N4O6  (cytosol)
   Genes: k79_301_3 or k79_472_15

2. GTP cyclohydrolase II
   GTP + 3 H2O → 2 5 Diamino 6 hydroxy 4 5 phosphoribosylamino pyrimidine + Formate + 2 H+ + Diphosphate  (cytosol)
   Genes: k79_236_14

3. Diaminohydroxyphosphoribosylaminopyrimidine deaminase
   2 5 Diamino 6 hydroxy 4 5 phosphoribosylamino pyrimidine + H2O + H+ → 5-Amino-6-(5'-phosphoribosylamino)uracil + Ammonium  (cytosol)
   Genes: k79_236_12

Genes: k79_301_3, k79_472_15, k79_236_12, k79_236_14

Subsystem: Riboflavin metabolism